One subsystem of Sphingomonas_sp__Leaf17_SEED_model (roschlec/phdproject), a genome-scale metabolic model of Sphingomonas sp. Leaf17: 5 reactions and 7 genes.
The model file names no subsystems; reactions are grouped by the subsystem or pathway that their identifiers have in BiGG, VMH, KEGG or MetaCyc, so a group may be only a fragment of its pathway.

1. UDP-N-acetylmuramate:L-alanine ligase (ADP-forming), EC 6.3.2.8
   ATP + L-Alanine + UDP-MurNAc → ADP + Phosphate + H+ + UDP-N-acetylmuramoyl-L-alanine  (cytosol_0)
   Genes: fig|1735683.4.peg.899 or fig|1735683.4.peg.162

2. UDP-N-acetylmuramoyl-L-alanine:D-glutamate ligase(ADP-forming), EC 6.3.2.9
   ATP + D-Glutamate + UDP-N-acetylmuramoyl-L-alanine → ADP + Phosphate + H+ + UDP-N-acetylmuramoyl-L-alanyl-D-glutamate  (cytosol_0)
   Genes: fig|1735683.4.peg.165

3. glutamate racemase, EC 5.1.1.3
   L-Glutamate ⇌ D-Glutamate  (cytosol_0)
   Genes: fig|1735683.4.peg.771 or fig|1735683.4.peg.2160

4. D glutamate hydro lyase cyclizing 5 oxo D proline forming, EC 4.2.1.48
   D-Glutamate ⇌ H2O + 5-Oxo-D-proline  (cytosol_0)
   Genes: fig|1735683.4.peg.1829

5. D Glutamate oxygen oxidoreductase deaminating, EC 1.4.3.15, 1.4.3.7
   H2O + O2 + D-Glutamate ⇌ NH3 + 2-Oxoglutarate + H2O2  (cytosol_0)
   Genes: fig|1735683.4.peg.2356

Subsystem: D-Glutamine and D-glutamate metabolism